One subsystem of bin27.mdl (vicru93/Community-scale-metabolic-modelling-in-AD), a genome-scale metabolic model of an organism or community that the file does not name: 9 reactions and 7 genes.
The model file names no subsystems; reactions are grouped by the subsystem or pathway that their identifiers have in BiGG, VMH, KEGG or MetaCyc, so a group may be only a fragment of its pathway.

reaction | equation | compartment | EC | gene rule | PMID
D-ribulose 5-phosphate formate-lyase (L-3,4-dihydroxybutan-2-one 4-phosphate-forming) | D-Ribulose5-phosphate -> Formate + H+ + 3-4-dihydroxy-2-butanone4-phosphate | cytosol | 4.1.99.12 | bin27.fa_assembly.RAST.CDS.2685 | -
5-amino-6-(D-ribitylamino)uracil butanedionetransferase | 4--1-D-Ribitylamino-5-aminouracil + 3-4-dihydroxy-2-butanone4-phosphate -> 2 H2O + Phosphate + H+ + 6-7-Dimethyl-8--1-D-ribityllumazine | cytosol | 2.5.1.78 | bin27.fa_assembly.RAST.CDS.2686 and bin27.fa_assembly.RAST.CDS.2686_mRNA | -
6,7-Dimethyl-8-(1-D-ribityl)lumazine:6,7-dimethyl-8-(1-D-ribityl)lumazine 2,3-butanediyltransferase | H+ + 2 6-7-Dimethyl-8--1-D-ribityllumazine -> Riboflavin + 4--1-D-Ribitylamino-5-aminouracil | cytosol | 2.5.1.9 | bin27.fa_assembly.RAST.CDS.2684 and bin27.fa_assembly.RAST.CDS.2684_mRNA | -
ATP:riboflavin 5'-phosphotransferase | ATP + Riboflavin <-> ADP + FMN + H+ | cytosol | 2.7.1.26 | bin27.fa_assembly.RAST.CDS.1746 | -
ATP:FMN adenylyltransferase | ATP + FMN -> PPi + FAD | cytosol | 2.7.7.2 | bin27.fa_assembly.RAST.CDS.1746 | -
GTP 7,8-8,9-dihydrolase (diphosphate-forming) | 3 H2O + GTP -> PPi + Formate + 3 H+ + 2,5-Diamino-6-(5'-phosphoribosylamino)-4-pyrimidineone | cytosol | 3.5.4.25 | bin27.fa_assembly.RAST.CDS.2685 | -
2,5-Diamino-6-hydroxy-4-(5-phosphoribosylamino)-pyrimidine 2-aminohydrolase | H2O + H+ + 2,5-Diamino-6-(5'-phosphoribosylamino)-4-pyrimidineone -> NH3 + 5-Amino-6--5-phosphoribosylaminouracil | cytosol | 3.5.4.26 | bin27.fa_assembly.RAST.CDS.303 | -
5-amino-6-(5-phosphoribitylamino)uracil:NADP+ 1'-oxidoreductase | NADP + 5-Amino-6--5-phosphoribitylaminouracil <-> NADPH + H+ + 5-Amino-6--5-phosphoribosylaminouracil | cytosol | 1.1.1.193 | bin27.fa_assembly.RAST.CDS.303 | -
2,5-diamino-6-ribitylamino-4(3H)-pyrimidinone 5'-phosphate deaminase | H2O + H+ + 2,5-diamino-6-ribitylamino-4(3H)-pyrimidinone 5'-phosphate -> NH3 + 5-Amino-6--5-phosphoribitylaminouracil | cytosol | 3.5.4.- | bin27.fa_assembly.RAST.CDS.303 | -

Genes: bin27.fa_assembly.RAST.CDS.2685, bin27.fa_assembly.RAST.CDS.1746, bin27.fa_assembly.RAST.CDS.2686, bin27.fa_assembly.RAST.CDS.2686_mRNA, bin27.fa_assembly.RAST.CDS.2684, bin27.fa_assembly.RAST.CDS.2684_mRNA, bin27.fa_assembly.RAST.CDS.303

Subsystem: Riboflavin metabolism